AGORA2 Staphylococcus aureus M0769: Transport, extracellular (part 2 of 2)
Organism: Staphylococcus aureus M0769
184 reactions and 147 genes.

88. Glycyl-L-phenylalanine transport via ABC system (GLYPHEabc)
   ATP [cytosol] + Glycylphenylalanine [extracellular space] + Water [cytosol] -> ADP [cytosol] + Glycylphenylalanine [cytosol] + proton [cytosol] + hydrogenphosphate [cytosol]
   Genes: (U3C_RS08475 or U3C_RS08495) or (U3C_RS08465 or U3C_RS08505) or (U3C_RS08490 or U3C_RS08470) or U3C_RS16090 or (U3C_RS08485 or U3C_RS08480 or U3C_RS04965)
   MetaNetX MNXR29610

89. Glycyl-L-proline transport via ABC system (GLYPROabc)
   ATP [cytosol] + Glycylproline [extracellular space] + Water [cytosol] -> ADP [cytosol] + Glycylproline [cytosol] + proton [cytosol] + hydrogenphosphate [cytosol]
   Genes: (U3C_RS08495 or U3C_RS08475) or (U3C_RS08465 or U3C_RS08505) or (U3C_RS08490 or U3C_RS08470) or U3C_RS16090 or (U3C_RS04965 or U3C_RS08480 or U3C_RS08485)
   MetaNetX MNXR27780

90. Glycyl-L-tyrosine transport via ABC system (GLYTYRabc)
   ATP [cytosol] + Glycyl-L-tyrosine [extracellular space] + Water [cytosol] -> ADP [cytosol] + Glycyl-L-tyrosine [cytosol] + proton [cytosol] + hydrogenphosphate [cytosol]
   Genes: (U3C_RS08475 or U3C_RS08495) or (U3C_RS08465 or U3C_RS08505) or (U3C_RS08490 or U3C_RS08470) or U3C_RS16090 or (U3C_RS08485 or U3C_RS08480 or U3C_RS04965)
   MetaNetX MNXR29611

91. Glycine Reversible Transport via Proton Symport (GLYt2r)
   Glycine [extracellular space] + proton [extracellular space] <-> Glycine [cytosol] + proton [cytosol]
   Genes: 1158695.3.1584_7.peg or 1158695.3.2347_7.peg
   MetaNetX MNXR100368

92. H2O Transport via Diffusion (H2Ot)
   Water [extracellular space] <-> Water [cytosol]
   MetaNetX MNXR98641

93. h2s transport (diffusion) (H2St)
   Hydrogen sulfide [extracellular space] <-> Hydrogen sulfide [cytosol]
   MetaNetX MNXR31666

94. Heme transport via ABC system (HEMEti), EC 3.6.3.41
   ATP [cytosol] + Water [cytosol] + Protoheme [extracellular space] -> ADP [cytosol] + proton [cytosol] + Protoheme [cytosol] + hydrogenphosphate [cytosol]
   Genes: (U3C_RS08710 or U3C_RS04370 or U3C_RS14690) and U3C_RS14685 and U3C_RS14680
   MetaNetX MNXR76153

95. Mercury (Hg+2) ABC transporter (HG2abc)
   ATP [cytosol] + Water [cytosol] + Hg2+ [cytosol] -> ADP [cytosol] + proton [cytosol] + Hg2+ [extracellular space] + hydrogenphosphate [cytosol]
   Genes: U3C_RS16535
   MetaNetX MNXR2956

96. Transport of L-Histidine by Y+ Transporter (HISCAT1)
   L-histidine [cytosol] <-> L-histidine [extracellular space]
   Genes: 1158695.3.2225_16.peg

97. L-isoleucine reversible transport via proton symport (ILEt2r)
   proton [extracellular space] + L-isoleucine [extracellular space] <-> proton [cytosol] + L-isoleucine [cytosol]
   Genes: U3C_RS04720 or U3C_RS10545 or U3C_RS05295
   MetaNetX MNXR3095

98. Transport of L-Isoleucine  via Sodium Symport (ILEt4)
   L-isoleucine [extracellular space] + Sodium [extracellular space] -> L-isoleucine [cytosol] + Sodium [cytosol]
   Genes: 1158695.3.1284_27.peg
   MetaNetX MNXR100823

99. Inosine Transport in via Proton Symport, Reversible (INSt2)
   proton [extracellular space] + Inosine [extracellular space] <-> proton [cytosol] + Inosine [cytosol]
   Genes: U3C_RS06390
   MetaNetX MNXR100850

100. Lactose transport via PEP:Pyr PTS (LACpts), EC 2.8.3.1
   Lactose [extracellular space] + Phosphoenolpyruvate [cytosol] -> Lactose 6-phosphate [cytosol] + Pyruvate [cytosol]
   Genes: U3C_RS14755 or U3C_RS14760 or U3C_RS14755
   MetaNetX MNXR3198

101. L-leucine reversible transport via proton symport (LEUt2r)
   proton [extracellular space] + L-leucine [extracellular space] <-> proton [cytosol] + L-leucine [cytosol]
   Genes: U3C_RS05295 or U3C_RS10545 or U3C_RS04720
   MetaNetX MNXR3223

102. Transport of L-Leucine via Sodium Symport (LEUt4)
   L-leucine [extracellular space] + Sodium [extracellular space] -> L-leucine [cytosol] + Sodium [cytosol]
   Genes: 1158695.3.1284_27.peg
   MetaNetX MNXR101056

103. L-lysine transport out via proton antiport (cytoplasm to extracellular) (LYSt3)
   proton [extracellular space] + L-lysine [cytosol] -> proton [cytosol] + L-lysine [extracellular space]
   Genes: U3C_RS07780

104. L-Lactate Reversible Transport via Proton Symport (L_LACt2r)
   proton [extracellular space] + L-lactate [extracellular space] <-> proton [cytosol] + L-lactate [cytosol]
   Genes: U3C_RS04345 or U3C_RS15600
   MetaNetX MNXR101277

105. na1[c]/malate symporter (MALNAt)
   L-malate [extracellular space] + Sodium [extracellular space] <-> L-malate [cytosol] + Sodium [cytosol]
   Genes: U3C_RS17215
   MetaNetX MNXR27594

106. L-malate reversible transport via proton symport (MALt2r)
   proton [extracellular space] + L-malate [extracellular space] <-> proton [cytosol] + L-malate [cytosol]
   Genes: U3C_RS17215
   MetaNetX MNXR3409

107. maltohexaose transport via ABC system (MALTHXabc)
   ATP [cytosol] + Water [cytosol] + Maltohexaose [extracellular space] -> ADP [cytosol] + proton [cytosol] + Maltohexaose [cytosol] + hydrogenphosphate [cytosol]
   Genes: U3C_RS04860 or U3C_RS04865 or U3C_RS04850 or U3C_RS04855
   MetaNetX MNXR55687

108. Maltotriose transport via ABC system (MALTTRabc), EC 3.6.3
   ATP [cytosol] + Water [cytosol] + maltotriose [extracellular space] -> ADP [cytosol] + proton [cytosol] + maltotriose [cytosol] + hydrogenphosphate [cytosol]
   Genes: U3C_RS04865 and U3C_RS04855 and U3C_RS04860 and U3C_RS04850
   MetaNetX MNXR55689

109. maltose transport via ABC system (MALTabc), EC 3.6.3.19
   ATP [cytosol] + Water [cytosol] + Maltose [extracellular space] -> ADP [cytosol] + proton [cytosol] + Maltose [cytosol] + hydrogenphosphate [cytosol]
   Genes: U3C_RS04850 or U3C_RS04850 or (U3C_RS04865 and U3C_RS04860 and U3C_RS04855)
   MetaNetX MNXR3403

110. maltose transport via PEP:Pyr PTS (MALTpts)
   Maltose [extracellular space] + Phosphoenolpyruvate [cytosol] -> Maltose 6-phosphate [cytosol] + Pyruvate [cytosol]
   Genes: U3C_RS08940 and U3C_RS04990 and unknown gene and U3C_RS04990
   MetaNetX MNXR3404

111. Mannose-6-phosphate transport via phosphate antiport (MAN6Pt6_2)
   D-Mannose 6-phosphate [extracellular space] + 2 hydrogenphosphate [cytosol] -> D-Mannose 6-phosphate [cytosol] + 2 hydrogenphosphate [extracellular space]
   Genes: U3C_RS04890
   MetaNetX MNXR3419

112. mannose transport via ABC transporter (MANabc)
   ATP [cytosol] + Water [cytosol] + D-Mannose [extracellular space] -> ADP [cytosol] + proton [cytosol] + D-Mannose [cytosol] + hydrogenphosphate [cytosol]

113. D-mannose transport via PEP:Pyr PTS (MANpts)
   D-Mannose [extracellular space] + Phosphoenolpyruvate [cytosol] -> D-Mannose 6-phosphate [cytosol] + Pyruvate [cytosol]
   Genes: U3C_RS16955 and unknown gene and U3C_RS16955 and U3C_RS16955 and U3C_RS08940
   MetaNetX MNXR3429

114. L-methionyl-L-alanine transport via ABC system (METALAabc)
   ATP [cytosol] + Water [cytosol] + L-methionyl-L-alanine [extracellular space] -> ADP [cytosol] + proton [cytosol] + L-methionyl-L-alanine [cytosol] + hydrogenphosphate [cytosol]
   Genes: (U3C_RS08475 or U3C_RS08495) or (U3C_RS08505 or U3C_RS08465) or (U3C_RS08490 or U3C_RS08470) or U3C_RS16090 or (U3C_RS08485 or U3C_RS08480 or U3C_RS04965)
   MetaNetX MNXR79907

115. D-methionine transport via ABC system (METDabc)
   ATP [cytosol] + Water [cytosol] + D-Methionine [extracellular space] -> ADP [cytosol] + proton [cytosol] + D-Methionine [cytosol] + hydrogenphosphate [cytosol]
   Genes: (U3C_RS05925 or U3C_RS07845) and (U3C_RS05930 or U3C_RS07850) and unknown gene
   MetaNetX MNXR3489

116. L-methionine S-oxide transport via ABC system (METSOX1abc)
   ATP [cytosol] + Water [cytosol] + L-Methionine Sulfoxide [extracellular space] -> ADP [cytosol] + proton [cytosol] + L-Methionine Sulfoxide [cytosol] + hydrogenphosphate [cytosol]
   Genes: (U3C_RS05925 or U3C_RS07845) and unknown gene and (U3C_RS05930 or U3C_RS07850)
   MetaNetX MNXR3496

117. L-methionine R-oxide transport via ABC system (METSOX2abc)
   ATP [cytosol] + Water [cytosol] + L-methionine-R-sulfoxide [extracellular space] -> ADP [cytosol] + proton [cytosol] + L-methionine-R-sulfoxide [cytosol] + hydrogenphosphate [cytosol]
   Genes: (U3C_RS05925 or U3C_RS07845) and (U3C_RS07850 or U3C_RS05930) and unknown gene
   MetaNetX MNXR27805

118. L-methionine transport via ABC system (METabc)
   ATP [cytosol] + Water [cytosol] + L-methionine [extracellular space] -> ADP [cytosol] + proton [cytosol] + L-methionine [cytosol] + hydrogenphosphate [cytosol]
   Genes: 1158695.3.2587_28.peg or 1158695.3.2589_26.peg or 1158695.3.383_23.peg or 1158695.3.384_24.peg or 1158695.3.737_23.peg or 1158695.3.738_24.peg
   MetaNetX MNXR3503

119. L-methionine reversible transport via proton symport (METt2r)
   proton [extracellular space] + L-methionine [extracellular space] <-> proton [cytosol] + L-methionine [cytosol]
   Genes: 1158695.3.2235.peg

120. Menaquinone Secretion/ Uptake (Menaquinone 8) (MK8t)
   Menaquinone 8 [cytosol] <-> Menaquinone 8 [extracellular space]

121. mannitol transport via PEP:Pyr PTS (MNLpts)
   D-Mannitol [extracellular space] + Phosphoenolpyruvate [cytosol] -> D-Mannitol 1-phosphate [cytosol] + Pyruvate [cytosol]
   Genes: U3C_RS14545 and unknown gene and U3C_RS14545 and U3C_RS08940 and U3C_RS14555
   MetaNetX MNXR38088

122. manganese transport via ABC system (MNabc), EC 3.6.3.35
   ATP [cytosol] + Water [cytosol] + Mn2+ [extracellular space] -> ADP [cytosol] + proton [cytosol] + Mn2+ [cytosol] + hydrogenphosphate [cytosol]
   Genes: U3C_RS06940 and unknown gene and U3C_RS06935 and U3C_RS06930
   MetaNetX MNXR19986

123. manganese transport in via proton symport (MNt2)
   proton [extracellular space] + Mn2+ [extracellular space] -> proton [cytosol] + Mn2+ [cytosol]
   Genes: U3C_RS09045
   MetaNetX MNXR69476

124. Menaquinone 7 secretion (MQN7te)
   Menaquinone 7 [cytosol] -> Menaquinone 7 [extracellular space]

125. Nicotinic acid transport by proton symport reversible (NACt2r)
   proton [cytosol] + Nicotinate [cytosol] <-> proton [extracellular space] + Nicotinate [extracellular space]

126. sodium transport out via proton antiport (NAt3)
   proton [extracellular space] + Sodium [cytosol] -> proton [cytosol] + Sodium [extracellular space]
   Genes: (U3C_RS08575 or U3C_RS15955 or U3C_RS06920) or (U3C_RS15270 and (U3C_RS08575 or U3C_RS06920 or U3C_RS15955))

127. Nicotinamide transport by proton symport reversible (NCAMt2r)
   proton [cytosol] + Nicotinamide [cytosol] <-> proton [extracellular space] + Nicotinamide [extracellular space]
   MetaNetX MNXR29121

128. Transport of Ammonium ion (NH4tb), EC 3.2.1.18
   Ammonium [extracellular space] <-> Ammonium [cytosol]
   MetaNetX MNXR82602

129. nickel transport via ABC system (NIabc), EC 3.6.3.24
   ATP [cytosol] + Water [cytosol] + nickel [extracellular space] -> ADP [cytosol] + proton [cytosol] + nickel [cytosol] + hydrogenphosphate [cytosol]
   Genes: U3C_RS17230
   MetaNetX MNXR19978

130. nitrate transport in via proton symport (NO3t2)
   proton [extracellular space] + Nitrate [extracellular space] -> proton [cytosol] + Nitrate [cytosol]
   Genes: U3C_RS15700
   MetaNetX MNXR3846

131. nitrate transport in via nitrite antiport (NO3t7)
   Nitrite [cytosol] + Nitrate [extracellular space] -> Nitrite [extracellular space] + Nitrate [cytosol]
   Genes: 1158695.3.2297_15.peg

132. O2 transport in via diffusion (O2t5i)
   O2 [extracellular space] -> O2 [cytosol]

133. Lead (Pb+2) ABC transporter (PBt)
   ATP [cytosol] + Water [cytosol] + Lead [cytosol] -> ADP [cytosol] + proton [cytosol] + Lead [extracellular space] + hydrogenphosphate [cytosol]
   Genes: U3C_RS16535
   MetaNetX MNXR94339

134. pimelate transport via diffusion, reversible (PIMEtr)
   Pimelate [extracellular space] <-> Pimelate [cytosol]

135. phosphate transport via ABC system (PIabc), EC 3.6.3.27
   ATP [cytosol] + Water [cytosol] + hydrogenphosphate [extracellular space] -> ADP [cytosol] + proton [cytosol] + 2 hydrogenphosphate [cytosol]
   Genes: U3C_RS10445 and U3C_RS10440 and U3C_RS10455 and U3C_RS10450
   MetaNetX MNXR4293

136. PIt6b irreversible (PIt6bi)
   proton [extracellular space] + hydrogenphosphate [extracellular space] -> proton [cytosol] + hydrogenphosphate [cytosol]
   Genes: U3C_RS07095

137. PIt7ir
   3 Sodium [extracellular space] + hydrogenphosphate [extracellular space] -> 3 Sodium [cytosol] + hydrogenphosphate [cytosol]
   Genes: U3C_RS04320

138. Pantothenate sodium symporter (PNTOt4)
   Sodium [extracellular space] + (R)-Pantothenate [extracellular space] -> Sodium [cytosol] + (R)-Pantothenate [cytosol]
   Genes: 1158695.3.1829_1.peg
   MetaNetX MNXR103054

139. Diphosphate export via proton symport (PPIt2e)
   proton [cytosol] + Diphosphate [cytosol] -> proton [extracellular space] + Diphosphate [extracellular space]
   Genes: U3C_RS07095
   MetaNetX MNXR29077

140. Transport of Proline via Pat4 (PROPAT4te)
   L-proline [extracellular space] <-> L-proline [cytosol]
   Genes: U3C_RS06650
   MetaNetX MNXR4457

141. L proline transport in via proton symport (PROt2)
   proton [extracellular space] + L-proline [extracellular space] -> proton [cytosol] + L-proline [cytosol]
   Genes: U3C_RS06650

142. Na+/Proline-L Symporter (PROt4)
   Sodium [extracellular space] + L-proline [extracellular space] -> Sodium [cytosol] + L-proline [cytosol]
   Genes: U3C_RS13385
   MetaNetX MNXR103197

143. Putrescine-ABC transport (PTRCabc), EC 3.6.3.31
   ATP [cytosol] + Water [cytosol] + Putrescine [extracellular space] -> ADP [cytosol] + proton [cytosol] + hydrogenphosphate [cytosol] + Putrescine [cytosol]
   Genes: U3C_RS09030 and unknown genes and U3C_RS09020 and U3C_RS09015 and U3C_RS09025 and unknown gene
   MetaNetX MNXR29076

144. riboflavin transport in via proton symport reversible (RIBFLVt2r)
   proton [extracellular space] + Riboflavin [extracellular space] <-> proton [cytosol] + Riboflavin [cytosol]
   Genes: U3C_RS10910
   MetaNetX MNXR4624

145. salicin transport via PEP:Pyr PTS (SALCpts)
   Phosphoenolpyruvate [cytosol] + Salicin [extracellular space] -> Pyruvate [cytosol] + Salicin 6-phosphate [cytosol]
   Genes: unknown genes and U3C_RS08940 and unknown gene
   MetaNetX MNXR55898

146. D sorbitol transport via PEPPyr PTS (SBTpts)
   Phosphoenolpyruvate [cytosol] + D-glucitol [extracellular space] -> Pyruvate [cytosol] + D-Sorbitol 6-phosphate [cytosol]
   Genes: unknown gene and U3C_RS08940 and unknown genes
   MetaNetX MNXR4785

147. L-serine reversible transport via proton symport (SERt2r)
   proton [extracellular space] + L-serine [extracellular space] <-> proton [cytosol] + L-serine [cytosol]
   Genes: U3C_RS15950 or U3C_RS11990
   MetaNetX MNXR104352

148. Siroheme transport via ABC system (SHEMEabc)
   ATP [cytosol] + Water [cytosol] + Siroheme [extracellular space] -> ADP [cytosol] + proton [cytosol] + hydrogenphosphate [cytosol] + Siroheme [cytosol]

149. sulfate transport in via proton symport (SO4t2)
   proton [extracellular space] + sulfate [extracellular space] <-> proton [cytosol] + sulfate [cytosol]
   MetaNetX MNXR4870

150. spermidine transport via ABC system (SPMDabc), EC 3.6.3.31
   ATP [cytosol] + Water [cytosol] + Spermidine [extracellular space] -> ADP [cytosol] + proton [cytosol] + hydrogenphosphate [cytosol] + Spermidine [cytosol]
   Genes: unknown genes and U3C_RS09030 and unknown gene and U3C_RS09025 and U3C_RS09015 and U3C_RS09020
   MetaNetX MNXR29075

151. succinate transport via proton symport (SUCCt2r)
   proton [extracellular space] + Succinate [extracellular space] <-> proton [cytosol] + Succinate [cytosol]
   MetaNetX MNXR4949

152. sucrose transport via PEP:Pyr PTS (SUCpts), EC 2.7.1.69
   Phosphoenolpyruvate [cytosol] + Sucrose [extracellular space] -> Pyruvate [cytosol] + Sucrose 6-phosphate [cytosol]
   Genes: U3C_RS08940 and U3C_RS15655 and unknown gene and U3C_RS15655
   MetaNetX MNXR4963

153. Thymidine Transport in via Proton Symport Reversible (THMDt2r)
   proton [extracellular space] + Thymidine [extracellular space] <-> proton [cytosol] + Thymidine [cytosol]
   Genes: U3C_RS06390
   MetaNetX MNXR5042

154. Thymidine Transport in via Sodium Symport (THMDt4)
   Sodium [extracellular space] + Thymidine [extracellular space] -> Sodium [cytosol] + Thymidine [cytosol]
   Genes: U3C_RS05330
   MetaNetX MNXR104819

155. thiamine transport via ABC system (THMabc)
   ATP [cytosol] + Water [cytosol] + Thiamin [extracellular space] -> ADP [cytosol] + proton [cytosol] + hydrogenphosphate [cytosol] + Thiamin [cytosol]
   MetaNetX MNXR5051

156. Thiamine Transprot (Passive - Red Blood Cell) (THMtrbc)
   Thiamin [extracellular space] <-> Thiamin [cytosol]
   MetaNetX MNXR104831

157. Trimethylamine N-oxide transport via proton symport, reversible (TMAOt2r)
   proton [extracellular space] + Trimethylamine N-oxide [extracellular space] <-> proton [cytosol] + Trimethylamine N-oxide [cytosol]

158. Trimethylamine transport via proton symport, reversible (TMAt2r)
   proton [extracellular space] + trimethylamine [extracellular space] <-> proton [cytosol] + trimethylamine [cytosol]

159. trehalose transport via PEP:Pyr PTS (TREpts), EC 2.7.1.69
   Phosphoenolpyruvate [cytosol] + Trehalose [extracellular space] -> Pyruvate [cytosol] + alpha,alpha-Trehalose 6-phosphate [cytosol]
   Genes: unknown gene and U3C_RS05980 and U3C_RS08940 and U3C_RS05980
   MetaNetX MNXR5126

160. uracil transport in via proton symport (URAt2)
   proton [extracellular space] + uracil [extracellular space] -> proton [cytosol] + uracil [cytosol]
   Genes: U3C_RS09510

161. Urea Transport via Facilitate Diffusion (UREAt)
   Urea [extracellular space] <-> Urea [cytosol]
   Genes: U3C_RS15205
   MetaNetX MNXR105156

162. Uridine Transport in via Proton Symport Reversible (URIt2r)
   proton [extracellular space] + Uridine [extracellular space] <-> proton [cytosol] + Uridine [cytosol]
   Genes: U3C_RS06390
   MetaNetX MNXR5310

163. Uridine Transport in via Sodium Symport (URIt4)
   Sodium [extracellular space] + Uridine [extracellular space] -> Sodium [cytosol] + Uridine [cytosol]
   Genes: U3C_RS05330
   MetaNetX MNXR105167

164. L-valine reversible transport via proton symport (VALt2r)
   proton [extracellular space] + L-valine [extracellular space] <-> proton [cytosol] + L-valine [cytosol]
   Genes: U3C_RS10545 or U3C_RS04720 or U3C_RS05295
   MetaNetX MNXR5323

165. L-Valine Transport in via Sodium Symport (VALt4)
   Sodium [extracellular space] + L-valine [extracellular space] -> Sodium [cytosol] + L-valine [cytosol]
   Genes: 1158695.3.1284_27.peg
   MetaNetX MNXR105189

166. xanthine transport in via proton symport (XANt2)
   proton [extracellular space] + Xanthine [extracellular space] -> proton [cytosol] + Xanthine [cytosol]
   Genes: 1158695.3.334.peg

167. zinc transport via ABC system (ZNabc), EC 3.6.3.5
   ATP [cytosol] + Water [cytosol] + Zinc [extracellular space] -> ADP [cytosol] + proton [cytosol] + hydrogenphosphate [cytosol] + Zinc [cytosol]
   Genes: U3C_RS11255 and U3C_RS11250 and unknown gene
   MetaNetX MNXR5385

168. Major Facilitator (Mfs) Tcdb:2.A.18.6.3 (r1144)
   L-glutamate [extracellular space] + Sodium [extracellular space] -> L-glutamate [cytosol] + Sodium [cytosol]
   Genes: U3C_RS15490

169. Free Diffusion (r1421)
   formaldehyde [extracellular space] <-> formaldehyde [cytosol]
   MetaNetX MNXR99238

170. Major Facilitator(MFS) TCDB:2.A.1.14.6 (r2137)
   Chloride [extracellular space] <-> Chloride [cytosol]
   MetaNetX MNXR1218

171. Adenosylcobalamin transport via ABC system (ADOCBLabc)
   Adenosylcobalamin [extracellular space] + ATP [cytosol] + Water [cytosol] -> Adenosylcobalamin [cytosol] + ADP [cytosol] + proton [cytosol] + hydrogenphosphate [cytosol]
   Genes: 1158695.3.2086_55.peg or 1158695.3.533_55.peg
   MetaNetX MNXR79875

172. Release of B12 by SIMPle Diffusion (CBLTDe)
   Adenosylcobalamin [cytosol] -> Adenosylcobalamin [extracellular space]

173. Cob(1)alamin transport via ABC system (CBL1abc), EC 3.6.3.33
   ATP [cytosol] + Cob(I)alamin [extracellular space] + Water [cytosol] -> ADP [cytosol] + Cob(I)alamin [cytosol] + proton [cytosol] + hydrogenphosphate [cytosol]
   MetaNetX MNXR81871

174. Cobalamin secretion (CBl1te)
   Cob(I)alamin [cytosol] -> Cob(I)alamin [extracellular space]

175. Copper transport via ABC system (Cuabc), EC 3.6.3.4
   ATP [cytosol] + Cu2+ [extracellular space] + Water [cytosol] -> ADP [cytosol] + Cu2+ [cytosol] + proton [cytosol] + hydrogenphosphate [cytosol]
   Genes: U3C_RS16535
   MetaNetX MNXR19990

176. Copper export via ATPase (Cut1), EC 3.6.3, 3.6.3.4
   ATP [cytosol] + Cu2+ [cytosol] + Water [cytosol] -> ADP [cytosol] + Cu2+ [extracellular space] + proton [cytosol] + hydrogenphosphate [cytosol]
   Genes: U3C_RS16535
   MetaNetX MNXR19990

177. H+/K+ Gastric/Non-Gastric P-ATPase And ABC ATPase (HKt), EC 3.6.3.10, 3.6.3.12
   ATP [cytosol] + Water [cytosol] + potassium [extracellular space] -> ADP [cytosol] + proton [extracellular space] + potassium [cytosol] + hydrogenphosphate [cytosol]
   Genes: (U3C_RS04190 or U3C_RS14175) or (U3C_RS04185 or U3C_RS14180) or (U3C_RS04195 or U3C_RS14170)
   MetaNetX MNXR100657

178. potassium transport via uniport reversible (facilitated diffusion) (Kt1r)
   potassium [extracellular space] <-> potassium [cytosol]
   MetaNetX MNXR3189

179. potassium proton antiporter irreversible (Kt3)
   proton [extracellular space] + potassium [cytosol] -> proton [cytosol] + potassium [extracellular space]
   Genes: U3C_RS08960

180. ammonium transport out via K+ antiport (NH4t4)
   potassium [cytosol] + Ammonium [extracellular space] -> potassium [extracellular space] + Ammonium [cytosol]
   Genes: U3C_RS13985
   MetaNetX MNXR83450

181. magnesium transport via ABC system (MG2abc), EC 3.6.3.2
   ATP [cytosol] + Water [cytosol] + magnesium [extracellular space] -> ADP [cytosol] + proton [cytosol] + magnesium [cytosol] + hydrogenphosphate [cytosol]
   MetaNetX MNXR3513

182. magnesium transport in/out via permease (no H+) (MGt5)
   magnesium [cytosol] <-> magnesium [extracellular space]
   Genes: U3C_RS15500 or U3C_RS15650
   MetaNetX MNXR3516

183. D-ribose transport out via ABC system (RIBABCte)
   ATP [cytosol] + Water [cytosol] + D-ribose [cytosol] -> ADP [cytosol] + proton [cytosol] + hydrogenphosphate [cytosol] + D-ribose [extracellular space]
   Genes: unknown genes and U3C_RS05120
   MetaNetX MNXR69860

184. D-ribose transport via ABC system (RIBabc), EC 3.6.3.17
   ATP [cytosol] + Water [cytosol] + D-ribose [extracellular space] -> ADP [cytosol] + proton [cytosol] + hydrogenphosphate [cytosol] + D-ribose [cytosol]
   Genes: unknown genes and U3C_RS05120 and unknown gene) or U3C_RS05125
   MetaNetX MNXR69860